Vitamin B12 metabolism in Staphylococcus aureus subsp aureus 68 397
Subsystem of AGORA2 Staphylococcus aureus subsp aureus 68 397, a genome-scale metabolic model of Staphylococcus aureus subsp aureus 68 397, version 2.01. It holds 11 reactions and 3 genes.

- ATP + Cobinamide + H+ <=> Adenosyl cobinamide + triphosphate(5-) in the cytosol. Cobinamide adenyltransferase (EC 2.5.1.17), no gene assigned.
- Adenosyl cobinamide + ATP => Adenosyl cobinamide phosphate + ADP + H+ in the cytosol. Adenosyl cobinamide kinase (EC 2.7.1.156), no gene assigned.
- Adenosyl cobinamide phosphate + GTP + H+ => Adenosine-GDP-cobinamide + Diphosphate in the cytosol. Adenosyl cobinamide phosphate guanyltransferase (EC 2.7.1.156), no gene assigned.
- Adenosine-GDP-cobinamide + N1-(alpha-D-ribosyl)-5,6-dimethylbenzimidazole => Adenosylcobalamin + GMP + H+ in the cytosol. Adenosylcobalamin 5-phosphate synthase (EC 3.1.3.73), no gene assigned.
- ATP + Cob(I)alamin + H+ <=> Adenosylcobalamin + triphosphate(5-) in the cytosol. cob(I)alamin adenosyltransferase (EC 2.5.1.17), no gene assigned.
- 2 S-Adenosyl-L-methionine + Coproporphyrinogen III => 2 CO2 + 2 5-Deoxyadenosine + 2 L-methionine + Protoporphyrinogen IX in the cytosol. Oxygen Independent coproporphyrinogen-III oxidase (EC 1.3.99.22), no gene assigned.
- N1-(5-Phospho-alpha-D-ribosyl)-5,6-dimethylbenzimidazole + H2O => phosphate + N1-(alpha-D-ribosyl)-5,6-dimethylbenzimidazole in the cytosol. alpha-ribazole 5-phosphate phosphatase (EC 3.1.3.-), no gene assigned.
- S-Adenosyl-L-methionine + Uroporphyrinogen III <=> S-Adenosyl-L-homocysteine + H+ + Precorrin 1 in the cytosol. S adenosyl L methionine uroporphyrinogen III C methyltransferase, encoded by SACG_RS05680.
- S-Adenosyl-L-methionine + Precorrin 1 <=> S-Adenosyl-L-homocysteine + dihydrosirohydrochlorin in the cytosol. S adenosyl L methionine precorrin 1 C methyltransferase, encoded by SACG_RS05680.
- dihydrosirohydrochlorin + NAD+ => H+ + NADH + sirohydrochlorin in the cytosol. sirohydrochlorin dehydrogenase (NAD) (EC 1.3.1.76, 2.1.1.107), encoded by 585146.3.307_2.peg or 585146.3.528_1.peg.
- Fe2+ + sirohydrochlorin => 3 H+ + Siroheme in the cytosol. sirohydrochlorin ferrochelatase (EC 2.1.1.107, 1.3.1.76, 4.99.1.4), no gene assigned.